Peptide metabolism in Pseudomonas aeruginosa 39016
Subsystem of AGORA2 Pseudomonas aeruginosa 39016, a genome-scale metabolic model of Pseudomonas aeruginosa 39016, version 2.01. It holds 19 reactions and 8 genes.
Reactions are grouped by the subsystem they have in other AGORA2 strains.

1. alpha-amino acid:NAD+ oxidoreductase (deaminating) (AAAOR)
   alpha-Amino acid + H2O + NAD+ ⇌ 2-Oxocarboxylate + NADH + Ammonium  (cytoplasm)
   Genes: PA39016_RS19905 or WP_003091859.1

2. Hydrolysis of L-alanyl-L-aspartate (ALAASP1c), EC 3.4.11.23
   L-alanyl-L-aspartate + H2O ⇌ L-alanine + L-aspartate  (cytoplasm)
   Genes: PA39016_RS19415 or PA39016_RS15950 or WP_003090688.1 or PA39016_RS21275 or PA39016_RS22170 or PA39016_RS18055

3. Hydrolysis of L-alanyl-L-glutamine (ALAGLN1c), EC 3.4.11.23
   L-alanyl-L-glutamine + H2O ⇌ L-alanine + L-glutamine  (cytoplasm)
   Genes: PA39016_RS21275 or PA39016_RS15950 or WP_003090688.1 or PA39016_RS19415 or PA39016_RS22170 or PA39016_RS18055

4. Hydrolysis of L-alanyl-L-glutamate (ALAGLU1c), EC 3.4.11.23
   L-alanyl-L-glutamate + H2O ⇌ L-alanine + L-glutamate  (cytoplasm)
   Genes: PA39016_RS19415 or PA39016_RS21275 or PA39016_RS15950 or WP_003090688.1 or PA39016_RS22170 or PA39016_RS18055

5. Hydrolysis of L-alanylglycine (ALAGLY1c), EC 3.4.11.23
   L-alanylglycine + H2O ⇌ L-alanine + Glycine  (cytoplasm)
   Genes: PA39016_RS19415 or PA39016_RS21275 or PA39016_RS15950 or WP_003090688.1 or PA39016_RS22170 or PA39016_RS18055

6. Hydrolysis of L-alanyl-L-histidine (ALAHIS1c), EC 3.4.11.23
   L-alanyl-L-histidine + H2O ⇌ L-alanine + L-histidine  (cytoplasm)
   Genes: PA39016_RS19415 or PA39016_RS21275 or PA39016_RS15950 or WP_003090688.1 or PA39016_RS22170 or PA39016_RS18055

7. Hydrolysis of L-alanyl-L-leucine (ALALEU1c), EC 3.4.11.23
   L-alanyl-L-leucine + H2O ⇌ L-alanine + L-leucine  (cytoplasm)
   Genes: PA39016_RS19415 or PA39016_RS21275 or PA39016_RS15950 or WP_003090688.1 or PA39016_RS22170 or PA39016_RS18055

8. Hydrolysis of L-alanyl-L-threonine (ALATHR1c), EC 3.4.11.23
   L-alanyl-L-threonine + H2O ⇌ L-alanine + L-threonine  (cytoplasm)
   Genes: PA39016_RS19415 or WP_003090688.1 or PA39016_RS15950 or PA39016_RS21275 or PA39016_RS22170 or PA39016_RS18055

9. Hydrolysis of L-methionyl-L-alanine (METALA1c), EC 3.4.11.23
   H2O + L-methionyl-L-alanine ⇌ L-alanine + L-methionine  (cytoplasm)
   Genes: PA39016_RS21275 or WP_003090688.1 or PA39016_RS15950 or PA39016_RS19415 or PA39016_RS22170 or PA39016_RS18055

10. Hydrolysis of Glycyl-L-methionine (GLYMET1c), EC 3.4.11.23
   Glycyl-L-methionine + H2O ⇌ Glycine + L-methionine  (cytoplasm)
   Genes: PA39016_RS21275 or WP_003090688.1 or PA39016_RS15950 or PA39016_RS19415 or PA39016_RS22170 or PA39016_RS18055

11. Hydrolysis of Glycyl-L-asparagine (GLYASN1c), EC 3.4.11.23
   Glycyl-L-asparagine + H2O ⇌ L-asparagine + Glycine  (cytoplasm)
   Genes: WP_003090688.1 or PA39016_RS15950 or PA39016_RS21275 or PA39016_RS19415 or PA39016_RS22170 or PA39016_RS18055

12. Hydrolysis of Glycyl-L-aspartate (GLYASP1c), EC 3.4.11.23
   Glycyl-L-aspartate + H2O ⇌ L-aspartate + Glycine  (cytoplasm)
   Genes: PA39016_RS21275 or PA39016_RS15950 or WP_003090688.1 or PA39016_RS19415 or PA39016_RS22170 or PA39016_RS18055

13. Hydrolysis of Glycyl-L-glutamine (GLYGLN1c), EC 3.4.11.23
   Glycyl-L-glutamine + H2O ⇌ L-glutamine + Glycine  (cytoplasm)
   Genes: PA39016_RS19415 or PA39016_RS15950 or WP_003090688.1 or PA39016_RS21275 or PA39016_RS22170 or PA39016_RS18055

14. Hydrolysis of Glycyl-L-glutamate (GLYGLU1c), EC 3.4.11.23
   Glycyl-L-glutamate + H2O ⇌ L-glutamate + Glycine  (cytoplasm)
   Genes: PA39016_RS21275 or PA39016_RS15950 or WP_003090688.1 or PA39016_RS19415 or PA39016_RS22170 or PA39016_RS18055

15. Hydrolysis of Glycylleucine (GLYLEUHYDROc), EC 3.4.11.2
   Glycylleucine + H2O ⇌ Glycine + L-leucine  (cytoplasm)
   Genes: PA39016_RS21275 or WP_003090688.1 or PA39016_RS15950 or PA39016_RS19415 or PA39016_RS22170 or PA39016_RS18055

16. Hydrolysis of Glycylphenylalanine (GLYPHEHYc), EC 3.4.11.2
   Glycylphenylalanine + H2O ⇌ Glycine + L-phenylalanine  (cytoplasm)
   Genes: PA39016_RS19415 or PA39016_RS15950 or WP_003090688.1 or PA39016_RS21275 or PA39016_RS22170 or PA39016_RS18055

17. Hydrolysis of Prolylglycine (GLYPROPRO1c), EC 3.4.13.18
   Glycylproline + H2O ⇌ Glycine + L-proline  (cytoplasm)
   Genes: PA39016_RS21275 or WP_003090688.1 or PA39016_RS15950 or PA39016_RS19415 or PA39016_RS22170 or PA39016_RS18055

18. Hydrolysis of Glycyl-L-tyrosine (GLYTYR1c), EC 3.4.11.23
   Glycyl-L-tyrosine + H2O ⇌ Glycine + L-tyrosine  (cytoplasm)
   Genes: WP_003090688.1 or PA39016_RS15950 or PA39016_RS21275 or PA39016_RS19415 or PA39016_RS22170 or PA39016_RS18055

19. Gly-Cys aminopeptidase (AMPTASEGC)
   Gly-Cys + H2O → L-cysteine + Glycine  (cytoplasm)
   Genes: PA39016_RS19415 or PA39016_RS21275 or PA39016_RS15950 or WP_003090688.1 or PA39016_RS22170 or PA39016_RS18055